Transport in Gardnerella vaginalis
Subsystem of 2702.438 (emmamglass/bacterialvaginosis_interactions), a genome-scale metabolic model of Gardnerella vaginalis. It holds 65 reactions.
The model file names no subsystems; reactions are grouped by the subsystem or pathway that their identifiers have in BiGG, VMH, KEGG or MetaCyc, so a group may be only a fragment of its pathway.

1. Trans-Rxnbwi-115525.Ce.Maizeexp.Mg+2_Mg+2 (rxn13722_c)
   H+ [extracellular] + Mg [extracellular] <=> H+ [cytosol] + Mg [cytosol]

2. 3-methyl-2-oxobutanoate transport, diffusion, mitochondrial (rxn09799_c)
   3-Methyl-2-oxobutanoate [extracellular] <=> 3-Methyl-2-oxobutanoate [cytosol]

3. catechol transport via diffusion (extracellular to periplasm) (rxn12789_c)
   Catechol [extracellular] <=> Catechol [cytosol]

4. Tetrathionate Reductase (rxn13752_c)
   Tetrathionate [extracellular] + methymenaquinol 7 [extracellular] <=> methylmenaquinone 7 [cytosol] + 2 H2S2O3 [cytosol]

5. Trithionate Reductase (rxn30532_c)
   Trithionate [extracellular] + Ubiquinol-8 [extracellular] <=> Sulfite [cytosol] + H2S2O3 [cytosol] + Ubiquinone-8 [cytosol]

6. sulfate transport exchange via proton symport (rxn10604_c)
   Sulfite [extracellular] + H+ [extracellular] <=> H+ [cytosol] + Sulfite [cytosol]

7. Co(III) Reductase: S. oneidensis (rxn13679_c)
   2 Co3+ [extracellular] + methymenaquinol 7 [extracellular] <=> 2 H+ [cytosol] + 2 Co2+ [cytosol] + methylmenaquinone 7 [cytosol]

8. citrate transport in via Co complex (rxn05522_c)
   H+ [extracellular] + Citrate [extracellular] + Co2+ [extracellular] <=> H+ [cytosol] + Citrate [cytosol] + Co2+ [cytosol]

9. Dicarboxylate/tricarboxylate carrier (oaa:cit) (rxn34518_c)
   Oxaloacetate [extracellular] + Citrate [extracellular] <=> Oxaloacetate [cytosol] + Citrate [cytosol]

10. JM_Cre_572 (rxn34089_c)
   Oxaloacetate [extracellular] + L-Malate [extracellular] <=> Oxaloacetate [cytosol] + L-Malate [cytosol]

11. Fe (III) Reductase (methylmenaquinone 7: 2H per 2 e-) (rxn13703_c)
   2 fe3 [extracellular] + methymenaquinol 7 [extracellular] <=> 2 H+ [cytosol] + 2 Fe2+ [cytosol] + methylmenaquinone 7 [cytosol]

12. Sulfite Reductase (methylmenaquinone) (rxn13746_c)
   Sulfite [extracellular] + 3 methymenaquinol 7 [extracellular] <=> 3 H2O [cytosol] + H2S [cytosol] + 3 methylmenaquinone 7 [cytosol]

13. dAMP transport via diffusion (extracellular to periplasm) (rxn08303_c)
   dAMP [extracellular] <=> dAMP [cytosol]

14. Chloride/Proton Antiport (rxn08233_c)
   2 Cl- [extracellular] + H+ [extracellular] <=> H+ [cytosol] + 2 Cl- [cytosol]

15. farnesyl diphosphate transport (mitochondrial) (rxn13290_c)
   Farnesyldiphosphate [extracellular] <=> Farnesyldiphosphate [cytosol]

16. TRANS-RXN0-478.cp (rxn29218_c)
   Selenate [extracellular] + H2O [extracellular] + ATP [cytosol] <=> ADP [cytosol] + Phosphate [cytosol] + H+ [cytosol] + Selenate [cytosol]

17. Transport of dethiobiotin, mitochondrial (rxn13121_c)
   Dethiobiotin [extracellular] <=> Dethiobiotin [cytosol]

18. Quinolinate reversible mitochondrial transport (rxn09716_c)
   Quinolinate [extracellular] <=> Quinolinate [cytosol]

19. squalene endoplamic reticular transport (rxn09639_c)
   Supraene [extracellular] <=> Supraene [cytosol]

20. 5-Methyltetrahydrofolate mitochondrial transport via diffusion (rxn09789_c)
   5-Methyltetrahydrofolate [extracellular] <=> 5-Methyltetrahydrofolate [cytosol]

21. Trans-Rxnavi-26433.Ce.Brachyexp.Cpd0-1133_Cpd0-1133 (rxn29456_c)
   Celloheptaose [extracellular] <=> Celloheptaose [cytosol]

22. Dipeptide transport (ala-gln) (rxn30269_c)
   L-ala-L-gln [extracellular] <=> L-ala-L-gln [cytosol]

23. fatty acid peroxisomal transport via ABC system (rxn09851_c)
   Tetradecenoyl-CoA [extracellular] + H2O [extracellular] + ATP [cytosol] <=> Tetradecenoyl-CoA [cytosol] + ADP [cytosol] + Phosphate [cytosol] + H+ [cytosol]

24. Mitochondrial thiamine pyrophosphate carrier 1 (rxn13096_c)
   TPP [extracellular] <=> TPP [cytosol]

25. Trans-Rxnbwi-115486.Ce.Maizeexp.D-Ala-D-Ala_D-Ala-D-Ala (rxn29313_c)
   Ala-Ala [extracellular] <=> Ala-Ala [cytosol]

26. sphinganine 1-phosphate endoplasmic reticular transport (rxn13396_c)
   Sphinganine 1-phosphate [extracellular] <=> Sphinganine 1-phosphate [cytosol]

27. fatty acid peroxisomal transport (rxn09842_c)
   tetracosanoate [extracellular] <=> tetracosanoate [cytosol]

28. 3-Methyl-2-oxopentanoate transport, diffusion, mitochondrial (rxn09798_c)
   3MOP [extracellular] <=> 3MOP [cytosol]

29. oxygen transport via diffusion (extracellular to periplasm) (rxn09031_c)
   O2 [extracellular] <=> O2 [cytosol]

30. Acyl-[acyl-carrier-protein] transporter, mitochondrial (rxn13152_c)
   Acetyl-ACP [extracellular] <=> Acetyl-ACP [cytosol]

31. L-Prolinylglycine transport via diffusion (extracellular to periplasm) (rxn09190_c)
   L-Prolinylglycine [extracellular] <=> L-Prolinylglycine [cytosol]

32. Acyl-[acyl-carrier-protein] transporter (rxn32377_c)
   hexadecanoyl-acp [extracellular] <=> hexadecanoyl-acp [cytosol]

33. manganese transport in via proton symport (rxn05618_c), EC 2.A.55.-.-
   Mn2+ [extracellular] + H+ [extracellular] <=> Mn2+ [cytosol] + H+ [cytosol]

34. Dipeptide transport (met-ala) (rxn30281_c)
   L-met-L-ala [extracellular] <=> L-met-L-ala [cytosol]

35. Intracellular_FADH2_transport (rxn32642_c)
   FADH2 [extracellular] <=> FADH2 [cytosol]

36. - (rxn32282_c)
   Malonyl-CoA [extracellular] <=> Malonyl-CoA [cytosol]

37. Dipeptide transport (ala-his) (rxn30265_c)
   L-ala-L-his [extracellular] <=> L-ala-L-his [cytosol]

38. Trans-Rxnbwi-115630.Ce.Maizeexp.Udp-N-Acetyl-D-Glucosamine_Udp-N-Acetyl-D-Glucosamine (rxn29913_c)
   UDP-N-acetylglucosamine [extracellular] <=> UDP-N-acetylglucosamine [cytosol]

39. LalaDgluMdapDala (pentapeptide) transport via diffusion (extracellular to periplasm) (rxn08009_c)
   L-alanine-D-glutamate-meso-2,6-diaminoheptanedioate-D-alanine [extracellular] <=> L-alanine-D-glutamate-meso-2,6-diaminoheptanedioate-D-alanine [cytosol]

40. Dipeptide transport (ala-leu) (rxn30267_c)
   L-ala-L-leu [extracellular] <=> L-ala-L-leu [cytosol]

41. calcium transport in/out via proton antiporter (rxn05514_c), EC 2.A.19.-.-
   Ca2+ [extracellular] + H+ [extracellular] <=> Ca2+ [cytosol] + H+ [cytosol]

42. fructoselysine transporter via diffusion (extracellular) (rxn08534_c)
   fructoselysine [extracellular] <=> fructoselysine [cytosol]

43. TRANS-RXN0-480.cp (rxn29220_c)
   Selenocysteine [extracellular] <=> Selenocysteine [cytosol]

44. TRANS-RXN0-479.cp (rxn29219_c)
   Selenite [extracellular] + H2O [extracellular] + ATP [cytosol] <=> ADP [cytosol] + Phosphate [cytosol] + H+ [cytosol] + Selenite [cytosol]

45. electrogenic potassium:proton antiport (rxn41398_c)
   2 H+ [extracellular] + K+ [extracellular] <=> 2 H+ [cytosol] + K+ [cytosol]

46. all-trans-Octaprenyl diphosphate (rxn09732_c)
   Farnesylfarnesylgeraniol [extracellular] <=> Farnesylfarnesylgeraniol [cytosol]

47. D-glucose transport via PEP:Pyr PTS (periplasm) (rxn08612_c)
   D-Glucose [extracellular] + Phosphoenolpyruvate [cytosol] => Pyruvate [cytosol] + D-glucose-6-phosphate [cytosol]

48. Cotransport of L-alanine and H+ (rxn47859_c)
   2 L-Alanine [extracellular] + 2 H+ [extracellular] <=> 2 L-Alanine [cytosol] + 2 H+ [cytosol]

49. Trans-Rxnbwi-115362.Ce.Maizeexp.Asn_Asn (rxn05220_c)
   L-Asparagine [extracellular] <=> L-Asparagine [cytosol]

50. Cotransport of L-histidine and H+ (rxn44825_c)
   2 H+ [extracellular] + 2 L-Histidine [extracellular] <=> 2 H+ [cytosol] + 2 L-Histidine [cytosol]

51. aspartate-glutamate peroxisomal shuttle (rxn09865_c)
   L-Glutamate [extracellular] + L-Aspartate [extracellular] <=> L-Glutamate [cytosol] + L-Aspartate [cytosol]

52. Trans-Rxnbwi-115637.Ce.Maizeexp.Pro_Pro (rxn05638_c)
   H+ [extracellular] + L-Proline [extracellular] <=> H+ [cytosol] + L-Proline [cytosol]

53. Cotransport of L-serine and H+ (rxn42988_c)
   2 L-Serine [extracellular] + 2 H+ [extracellular] <=> 2 L-Serine [cytosol] + 2 H+ [cytosol]

54. Trans-Rxnbwi-115637.Ce.Maizeexp.Ile_Ile (rxn05244_c)
   H+ [extracellular] + L-Isoleucine [extracellular] <=> H+ [cytosol] + L-Isoleucine [cytosol]

55. Trans-Rxnbwi-115637.Ce.Maizeexp.Trp_Trp (rxn05663_c), EC 2.A.3.1.-
   L-Tryptophan [extracellular] + H+ [extracellular] <=> L-Tryptophan [cytosol] + H+ [cytosol]

56. Cotransport of L-glycine and H+ (rxn42058_c)
   2 Glycine [extracellular] + 2 H+ [extracellular] <=> 2 Glycine [cytosol] + 2 H+ [cytosol]

57. Cotransport of L-phenylalanine and H+ (rxn40745_c)
   2 L-Phenylalanine [extracellular] + 2 H+ [extracellular] <=> 2 L-Phenylalanine [cytosol] + 2 H+ [cytosol]

58. sodium independent glutamine/arginine exchange (rxn27379_c)
   L-Arginine [extracellular] + L-Glutamine [extracellular] <=> L-Arginine [cytosol] + L-Glutamine [cytosol]

59. Cotransport of L-methionine and H+ (rxn47471_c)
   2 L-Methionine [extracellular] + 2 H+ [extracellular] <=> 2 L-Methionine [cytosol] + 2 H+ [cytosol]

60. Cotransport of L-cysteine and H+ (rxn47074_c)
   2 H+ [extracellular] + 2 L-Cysteine [extracellular] <=> 2 H+ [cytosol] + 2 L-Cysteine [cytosol]

61. L-lysine transport via diffusion (extracellular to periplasm) (rxn08856_c)
   L-Lysine [extracellular] <=> L-Lysine [cytosol]

62. Trans-Rxnbwi-115637.Ce.Maizeexp.Thr_Thr (rxn05300_c)
   H+ [extracellular] + L-Threonine [extracellular] <=> H+ [cytosol] + L-Threonine [cytosol]

63. Trans-Rxnbwi-115637.Ce.Maizeexp.Tyr_Tyr (rxn05301_c), EC 2.A.3.1.-
   L-Tyrosine [extracellular] + H+ [extracellular] <=> H+ [cytosol] + L-Tyrosine [cytosol]

64. Trans-Rxnbwi-115637.Ce.Maizeexp.Val_Val (rxn05669_c)
   H+ [extracellular] + L-Valine [extracellular] <=> H+ [cytosol] + L-Valine [cytosol]

65. Cotransport of L-leucine and H+ (rxn46214_c)
   2 H+ [extracellular] + 2 L-Leucine [extracellular] <=> 2 H+ [cytosol] + 2 L-Leucine [cytosol]